Cardiolipin Biosynthesis CL(a-13:0/a-17:0/i-24:0/i-18:0)[rac] (SMP0419144)

Organism: Mus musculus
Category: Metabolite Pathway / Metabolic

Description:
Cardiolipin (CL) is an important component of the inner mitochondrial membrane where it constitutes about 20% of the total lipid composition. It is essential for the optimal function of numerous enzymes that are involved in mitochondrial energy metabolism (Wikipedia). Cardiolipin biosynthesis occurs mainly in the mitochondria, but there also exists an alternative synthesis route for CDP-diacylglycerol that takes place in the endoplasmic reticulum. This second route may supplement this pathway. All membrane-localized enzymes are coloured dark green in the image. First, dihydroxyacetone phosphate (or glycerone phosphate) from glycolysis is used by the cytosolic enzyme glycerol-3-phosphate dehydrogenase [NAD(+)] to synthesize sn-glycerol 3-phosphate. Second, the mitochondrial outer membrane enzyme glycerol-3-phosphate acyltransferase esterifies an acyl-group to the sn-1 position of sn-glycerol 3-phosphate to form 1-acyl-sn-glycerol 3-phosphate (lysophosphatidic acid or LPA). Third, the enzyme 1-acyl-sn-glycerol-3-phosphate acyltransferase converts LPA into phosphatidic acid (PA or 1,2-diacyl-sn-glycerol 3-phosphate) by esterifying an acyl-group to the sn-2 position of the glycerol backbone. PA is then transferred to the inner mitochondrial membrane to continue cardiolipin synthesis. Fourth, magnesium-dependent phosphatidate cytidylyltransferase catalyzes the conversion of PA into CDP-diacylglycerol. Fifth, CDP-diacylglycerol--glycerol-3-phosphate 3-phosphatidyltransferase synthesizes phosphatidylglycerophosphate (PGP). Sixth, phosphatidylglycerophosphatase and protein-tyrosine phosphatase dephosphorylates PGP to form phosphatidylglycerol (PG). Last, cardiolipin synthase catalyzes the synthesis of cardiolipin by transferring a phosphatidyl group from a second CDP-diacylglycerol to PG. It requires a divalent metal cation cofactor.

References:
PMID 3027100, PMID 3755721, PMID 3015943, PMID 1721057, PMID 16682971, PMID 16141072